One subsystem of ModelinRefCondition_trp_L_c (bgoli/cbmpy-dev), a genome-scale metabolic model of an organism or community that the file does not name: 3 reactions.
The model file names no subsystems; reactions are grouped by the subsystem or pathway that their identifiers have in BiGG, VMH, KEGG or MetaCyc, so a group may be only a fragment of its pathway.

- CO2 + H2O + Phosphoenolpyruvate -> H+ + Phosphate + Oxaloacetate in the cytosol. phosphoenolpyruvate carboxylase (EC 4.1.1.31), no gene assigned.
- H2O + Diphosphate -> H+ + 2 Phosphate in the cytosol. inorganic diphosphatase (EC 3.6.1.1), no gene assigned.
- Nicotinamide adenine dinucleotide phosphate + L-Malate -> CO2 + Nicotinamide adenine dinucleotide phosphate - reduced + Pyruvate in the cytosol. malic enzyme (NAD) (EC 1.1.1.38, 1.1.1.39), no gene assigned.

Subsystem: Anaplerotic Reactions